# Cardiolipin Biosynthesis CL(i-13:0/i-18:0/21:0/23:0) (SMP0462654)

Organism: Homo sapiens
Category: Metabolite Pathway / Metabolic

## Description
Cardiolipin (CL) is an important component of the inner mitochondrial membrane where it constitutes about 20% of the total lipid composition. It is essential for the optimal function of numerous enzymes that are involved in mitochondrial energy metabolism (Wikipedia). Cardiolipin biosynthesis occurs mainly in the mitochondria, but there also exists an alternative synthesis route for CDP-diacylglycerol that takes place in the endoplasmic reticulum. This second route may supplement this pathway. All membrane-localized enzymes are coloured dark green in the image. First, dihydroxyacetone phosphate (or glycerone phosphate) from glycolysis is used by the cytosolic enzyme glycerol-3-phosphate dehydrogenase [NAD(+)] to synthesize sn-glycerol 3-phosphate. Second, the mitochondrial outer membrane enzyme glycerol-3-phosphate acyltransferase esterifies an acyl-group to the sn-1 position of sn-glycerol 3-phosphate to form 1-acyl-sn-glycerol 3-phosphate (lysophosphatidic acid or LPA). Third, the enzyme 1-acyl-sn-glycerol-3-phosphate acyltransferase converts LPA into phosphatidic acid (PA or 1,2-diacyl-sn-glycerol 3-phosphate) by esterifying an acyl-group to the sn-2 position of the glycerol backbone. PA is then transferred to the inner mitochondrial membrane to continue cardiolipin synthesis. Fourth, magnesium-dependent phosphatidate cytidylyltransferase catalyzes the conversion of PA into CDP-diacylglycerol. Fifth, CDP-diacylglycerol--glycerol-3-phosphate 3-phosphatidyltransferase synthesizes phosphatidylglycerophosphate (PGP). Sixth, phosphatidylglycerophosphatase and protein-tyrosine phosphatase dephosphorylates PGP to form phosphatidylglycerol (PG). Last, cardiolipin synthase catalyzes the synthesis of cardiolipin by transferring a phosphatidyl group from a second CDP-diacylglycerol to PG. It requires a divalent metal cation cofactor.

## References
PMID 16678169, PMID 21173190, PMID 22409430, PMID 16460752, PMID 24549054, PMID 7772607, PMID 14702039, PMID 17974005